Lactobacillus acidophilus CFH (Tjmoutinho/Lactobacillus): Porphyrin and chlorophyll metabolism
Organism: Lactobacillus acidophilus CFH
15 reactions and 1 gene.
The model file names no subsystems; reactions are grouped by the subsystem or pathway that their identifiers have in BiGG, VMH, KEGG or MetaCyc, so a group may be only a fragment of its pathway.

1. L-Glutamate:tRNA(Glu) ligase (AMP-forming) (rxn06937_c), EC 6.1.1.17, 6.1.1.24
   ATP + L-Glutamate + tRNA-Glu → PPi + AMP + H+ + L-Glutamyl-tRNA-Glu  (cytosol)
   Genes: 1421011_._4_._peg_._890

2. Nicotinate-nucleotide:dimethylbenzimidazole phospho-D-ribosyltransferase (rxn02897_c), EC 2.4.2.21
   Nicotinate ribonucleotide + Dimethylbenzimidazole → H+ + Niacin + alpha-Ribazole 5'-phosphate  (cytosol)

3. alpha-ribazole 5-phosphate phosphatase (rxn03150_c), EC 3.1.3.73
   H2O + alpha-Ribazole 5'-phosphate → Phosphate + alpha-Ribazole  (cytosol)

4. Adenosylcobalamin 5'-phosphate synthase (rxn03538_c), EC 2.7.8.26
   alpha-Ribazole + Adenosylcobinamide-GDP → H+ + GMP + Calomide  (cytosol)

5. ATP:cobinamide Cobeta-adenosyltransferase (rxn05029_c), EC 2.5.1.17
   ATP + H+ + Cobinamide → Triphosphate + Adenosyl cobinamide  (cytosol)

6. Adenosyl cobinamide kinase (rxn03536_c), EC 2.7.1.156
   ATP + Adenosyl cobinamide → ADP + H+ + Adenosyl cobinamide phosphate  (cytosol)

7. Adenosyl cobinamide phosphate guanyltransferase (rxn03537_c), EC 2.7.7.62
   GTP + Adenosyl cobinamide phosphate → PPi + H+ + Adenosylcobinamide-GDP  (cytosol)

8. Fe(II):oxygen oxidoreductase (rxn00056_c), EC 1.16.3.1
   2 H2O + 4 fe3 → O2 + 4 H+ + 4 Fe2+  (cytosol)

9. S-Adenosyl-L-methionine:uroporphyrin-III C-methyltransferase (rxn02056_c), EC 4.99.1.4
   Sirohydrochlorin + Fe2+ → 2 H+ + Siroheme  (cytosol)

10. protoheme ferro-lyase (protoporphyrin-forming) (rxn00224_c), EC 4.99.1.1
   Heme + 2 H+ → Protoporphyrin + Fe2+  (cytosol)

11. Protoporphyrinogen-IX:oxygen oxidoreductase (rxn02304_c), EC 1.3.3.4
   6 H2O + 2 Protoporphyrin → 3 O2 + 2 ProtoporphyrinogenIX  (cytosol)

12. Coproporphyrinogen:oxygen oxidoreductase(decarboxylating) (rxn02303_c), EC 1.3.3.3
   2 H2O + 2 CO2 + ProtoporphyrinogenIX → O2 + 2 H+ + CoproporphyrinogenIII  (cytosol)

13. Uroporphyrinogen-III carboxy-lyase (rxn02288_c), EC 4.1.1.37
   4 CO2 + CoproporphyrinogenIII → 4 H+ + UroporphyrinogenIII  (cytosol)

14. S-Adenosyl-L-methionine:uroporphyrin-III C-methyltransferase (rxn02287_c), EC 2.1.1.107
   2 S-Adenosyl-L-methionine + UroporphyrinogenIII → 2 S-Adenosyl-homocysteine + H+ + Precorrin 2  (cytosol)

15. S-Adenosyl-L-methionine:uroporphyrin-III C-methyltransferase (rxn02774_c), EC 1.3.1.76
   NAD + Precorrin 2 → NADH + 2 H+ + Sirohydrochlorin  (cytosol)